erythro-tetrahydrobiopterin biosynthesis I in an organism or community that the file does not name
Subsystem of agita_genomic (mishakula-group/Dechloromonas_agitata_GSM), a genome-scale metabolic model of an organism or community that the file does not name. It holds 6 reactions and 3 genes.

reaction | equation | compartment | EC | gene rule | PMID
GTP 7,8-8,9-dihydrolase | H2O-c0 + GTP-c0 -> 2 H+-c0 + Formate-c0 + 7,8-Dihydroneopterin 3'-triphosphate-c0 | cytosol | 3.5.4.16 | NZ_KI912532_1_3434275_3435048 or NZ_KI912532_1_389868_389116 | -
2-amino-4-hydroxy-6-(erythro-1,2,3-trihydroxypropyl) dihydropteridine triphosphate lyase | 7,8-Dihydroneopterin 3'-triphosphate-c0 <-> Triphosphate-c0 + 6-Pyruvoyltetrahydropterin-c0 | cytosol | 4.2.3.12, 4.6.1.10 | NZ_KI912532_1_111820_112251 | -
formamidopyrimidine nucleoside triphosphate amidohydrolase | H2O-c0 + Formamidopyrimidine nucleoside triphosphate-c0 <-> H+-c0 + Formate-c0 + 2,5-Diaminopyrimidine nucleoside triphosphate-c0 | cytosol | 3.5.4.16 | NZ_KI912532_1_3434275_3435048 or NZ_KI912532_1_389868_389116 | -
2,5-Diaminopyrimidine nucleoside triphosphate mutase | 2,5-Diaminopyrimidine nucleoside triphosphate-c0 <-> 2,5-Diamino-6-(5'-triphosphoryl-3',4'-trihydroxy-2'-oxopentyl)- amino-4-oxopyrimidine-c0 | cytosol | 3.5.4.16 | NZ_KI912532_1_3434275_3435048 or NZ_KI912532_1_389868_389116 | -
2-Amino-4-hydroxy-6-(erythro-1,2,3-trihydroxypropyl) dihydropteridine triphosphate hydrolase | 2,5-Diamino-6-(5'-triphosphoryl-3',4'-trihydroxy-2'-oxopentyl)- amino-4-oxopyrimidine-c0 -> H2O-c0 + 7,8-Dihydroneopterin 3'-triphosphate-c0 | cytosol | 3.5.4.16 | NZ_KI912532_1_3434275_3435048 or NZ_KI912532_1_389868_389116 | -
GTP 8,9-hydrolase | H2O-c0 + GTP-c0 -> H+-c0 + Formamidopyrimidine nucleoside triphosphate-c0 | cytosol | 3.5.4.16 | NZ_KI912532_1_3434275_3435048 or NZ_KI912532_1_389868_389116 | -

Genes: NZ_KI912532_1_3434275_3435048, NZ_KI912532_1_389868_389116, NZ_KI912532_1_111820_112251